One subsystem of AGORA 1.03 Bacillus subtilis str. 168, a genome-scale metabolic model of Bacillus subtilis str. 168: 9 reactions and 10 genes.

reaction | equation | compartment | EC | gene rule | PMID
N-acetylglutamate synthase | Acetyl-CoA + L-glutamate(1-) -> N-acetyl-L-glutamate(2-) + Coenzyme A + proton | cytosol | 2.3.1.1 | 224308.1.peg.1121 | -
Acetylornithine deacetylase, reversible | N(2)-acetyl-L-ornithine + Water <-> acetate + Ornithine | cytosol | - | g.423.peg.1443 or (g.423.peg.785 or g.423.peg.1009) | -
L Citrulline N5 carbamoyldihydrolase | L-citrulline + Water + 2 proton <-> carbon dioxide + Ammonium + Ornithine | cytosol | - | g.423.peg.3024 | -
ornithine carbamoyltransferase | Carbamoyl phosphate + Ornithine <-> L-citrulline + proton + hydrogenphosphate | cytosol | 2.1.3.3 | g.423.peg.568 | -
Ornithine Decarboxylase | proton + Ornithine -> carbon dioxide + Putrescine | cytosol | 4.1.1.17 | g.423.peg.1090 | -
Spermidine Synthase | S-Adenosylmethioninamine + Putrescine -> 5-Methylthioadenosine + proton + Spermidine | cytosol | 2.5.1.16 | g.423.peg.3950 | -
N-acetyl-g-glutamyl-phosphate reductase | 2-acetamido-5-oxopentanoate + Nicotinamide adenine dinucleotide phosphate + hydrogenphosphate <-> N-acetyl-L-gamma-glutamyl phosphate(3-) + proton + Nicotinamide adenine dinucleotide phosphate - reduced | cytosol | 1.2.1.38 | 224308.1.peg.1120 | -
Arginase | L-argininium(1+) + Water -> Ornithine + Urea | cytosol | 3.5.3.1 | g.423.peg.3862 | -
L-Glutamate 5-Semialdehyde Dehydratase (Spontaneous) | L-Glutamate 5-semialdehyde -> 1-Pyrroline-5-carboxylate + Water + proton | cytosol | - | unknown gene | -

Subsystem: Urea cycle